Central Metabolism in Comamonas aquatica CJG
Subsystem of EMBL GEMs Comamonas aquatica CJG, a genome-scale metabolic model of Comamonas aquatica CJG. It holds 3 reactions and 4 genes.
The model file names no subsystems; reactions are grouped by the subsystem or pathway that their identifiers have in BiGG, VMH, KEGG or MetaCyc, so a group may be only a fragment of its pathway.

reaction | equation | compartment | EC | gene rule | PMID
G3PD: Glycerol-3-phosphate dehydrogenase (FAD) | FAD + Glycerol 3-phosphate → Dihydroxyacetone phosphate + FADH2 | cytosol | 1.1.99.5 | WP_045265945.1 | -
INS2D: Inositol 2-dehydrogenase | Myo-Inositol + NAD+ → H+ + NADH + 2-Inosose | cytosol | 1.1.1.18 | WP_045266346.1 | -
OCOAT1: 3-oxoacid CoA-transferase (Succinyl-CoA: acetoacetate) | Acetoacetate + Succinyl-CoA → Acetoacetyl-CoA + Succinate | cytosol | 2.8.3.5 | WP_045266676.1 or WP_045266677.1 or (WP_045266676.1 and WP_045266677.1) | -